Organism: Rattus norvegicus
Category: Metabolic

## Description
A triglyceride (TG, triacylglycerol, TAG, or triacylglyceride) is an ester derived from glycerol and three fatty acids. Triglycerides are the main constituents of body fat in humans and other animals, as well as vegetable fat. They are also present in the blood to enable the bidirectional transference of adipose fat and blood glucose from the liver, and are a major component of human skin oils (Wikipedia). De novo biosynthesis of triglycerides is also known as the phosphatidic acid pathway, and it is mainly associated with the liver and adipose tissue. All membrane-localized enzymes are coloured dark green in the image. First, dihydroxyacetone phosphate (or glycerone phosphate) from glycolysis is used by the cytosolic enzyme glycerol-3-phosphate dehydrogenase [NAD(+)] to synthesize sn-glycerol 3-phosphate. Second, the mitochondrial outer membrane enzyme glycerol-3-phosphate acyltransferase esterifies an acyl-group to the sn-1 position of sn-glycerol 3-phosphate to form 1-acyl-sn-glycerol 3-phosphate (lysophosphatidic acid or LPA). The next three steps are localized to the endoplasmic reticulum membrane. The enzyme 1-acyl-sn-glycerol-3-phosphate acyltransferase converts LPA into phosphatidic acid (1,2-diacyl-sn-glycerol 3-phosphate) by esterifying an acyl-group to the sn-2 position of the glycerol backbone. Next, magnesium-dependent phosphatidate phosphatase catalyzes the conversion of phosphatidic acid into diacylglycerol. Last, the enzyme diacylglycerol O-acyltransferase synthesizes triacylglycerol from diacylglycerol and a fatty acyl-CoA.

## Proteins
Glycerol-3-phosphate dehydrogenase [NAD(+)] (Gpd1l, D3ZAP9); Glycerol-3-phosphate acyltransferase 2, mitochondrial (Gpat2, D3ZI76); 1-acylglycerol-3-phosphate O-acyltransferase 1; Lipin 2; Diacylglycerol O-acyltransferase 1 (Dgat1, Q9ERM3)

## Metabolites
Anteisoheptadecanoyl-CoA; Coenzyme A; DG(21:0/21:0/0:0); Dihydroxyacetone phosphate; Glycerol 3-phosphate; Heneicosanoyl-CoA; Hydrogen Ion; LPA(21:0/0:0); NAD; NADH; PA(21:0/21:0); Phosphate; TG(21:0/21:0/a-17:0); Water

## Reactions
1. NADH + Dihydroxyacetone phosphate + Hydrogen Ion => NAD + Glycerol 3-phosphate; catalyst: Glycerol-3-phosphate dehydrogenase [NAD(+)], cytoplasmic (Gpd1l)
2. Heneicosanoyl-CoA + Glycerol 3-phosphate => Coenzyme A + LPA(21:0/0:0); catalyst: Glycerol-3-phosphate acyltransferase 2, mitochondrial (Gpat2)
3. Transport: LPA(21:0/0:0) [Mitochondrial Outer Membrane] => LPA(21:0/0:0) [Endoplasmic Reticulum Membrane]
4. Heneicosanoyl-CoA + LPA(21:0/0:0) => Coenzyme A + PA(21:0/21:0); catalyst: 1-acylglycerol-3-phosphate O-acyltransferase 1
5. Water + PA(21:0/21:0) => Phosphate + DG(21:0/21:0/0:0); catalyst: Lipin 2
6. Anteisoheptadecanoyl-CoA + DG(21:0/21:0/0:0) => Coenzyme A + TG(21:0/21:0/a-17:0); catalyst: Diacylglycerol O-acyltransferase (Dgat1)

## Linked pathways
Glycolysis via Dihydroxyacetone phosphate

Pathway: De Novo Triacylglycerol Biosynthesis TG(21:0/21:0/a-17:0) (SMP0105851, PW106892)